Other glycan degradation - Saccharolobus islandicus HVE10/4
KEGG pathway sih00511
Organism: Saccharolobus islandicus HVE10/4 (Prokaryotes > Archaea > Thermoproteota > Saccharolobus)
Projected from a reference pathway through KEGG orthologs, so not all of it need apply to this organism.
Class: Metabolism > Glycan biosynthesis and metabolism

## Genes
- SiH_2277: glycoside hydrolase family 1 [K01190; EC 3.2.1.23]
- SiH_2291: glycosyl hydrolase 38 domain protein [K01191; EC 3.2.1.24]
- SiH_2241: Alpha-L-fucosidase [K01206; EC 3.2.1.51]
